Biosynthesis of secondary metabolites - Bythopirellula goksoeyrii (part 1 of 2)
KEGG pathway bgok01110
Organism: Bythopirellula goksoeyrii (Prokaryotes > Bacteria > Planctomycetota > Bythopirellula)
Derived from the reference map by orthology, which does not show that the pathway is active here.
Class: Pathway map

[Valine/isoleucine biosynthesis, pyruvate => valine / 2-oxobutanoate => isoleucine (module M00019, complete in this genome)]
(1) Pyruvate <=> (S)-2-Acetolactate. (S)-2-Acetolactate + CO2 <=> 2 Pyruvate (R00226, EC 2.2.1.6). Catalysed by acetolactate synthase I/II/III large subunit: alsS (Pr1d_16240), ilvB1 (Pr1d_52270); acetolactate synthase I/III small subunit: ilvH (Pr1d_52380).
(2) (S)-2-Acetolactate <=> 3-Hydroxy-3-methyl-2-oxobutanoic acid (R05071, EC 1.1.1.86). Catalysed by ketol-acid reductoisomerase: ilvC (Pr1d_52370).
(3) 3-Hydroxy-3-methyl-2-oxobutanoic acid <=> (R)-2,3-Dihydroxy-3-methylbutanoate. (R)-2,3-Dihydroxy-3-methylbutanoate + NADP+ <=> 3-Hydroxy-3-methyl-2-oxobutanoic acid + NADPH + H+ (R04440, EC 1.1.1.86). Catalysed by ketol-acid reductoisomerase: ilvC.
Alternative to steps 2-3: (S)-2-Acetolactate => (R)-2,3-Dihydroxy-3-methylbutanoate. (R)-2,3-Dihydroxy-3-methylbutanoate + NADP+ <=> (S)-2-Acetolactate + NADPH + H+ (R04439, EC 1.1.1.86). Catalysed by ketol-acid reductoisomerase: ilvC.
(4) (R)-2,3-Dihydroxy-3-methylbutanoate <=> 3-Methyl-2-oxobutanoic acid. (R)-2,3-Dihydroxy-3-methylbutanoate <=> 3-Methyl-2-oxobutanoic acid + H2O (R04441, EC 4.2.1.9). Catalysed by dihydroxy-acid dehydratase: ilvD_1 (Pr1d_03940).
(5) 3-Methyl-2-oxobutanoic acid <=> L-Valine. L-Valine + 2-Oxoglutarate <=> 3-Methyl-2-oxobutanoic acid + L-Glutamate (R01214, EC 2.6.1.42). Catalysed by branched-chain amino acid aminotransferase: ilvE_2 (Pr1d_21940).
(6) New starting compound: 2-Oxobutanoate <=> (S)-2-Aceto-2-hydroxybutanoate. Pyruvate + 2-Oxobutanoate <=> (S)-2-Aceto-2-hydroxybutanoate + CO2 (R08648, EC 2.2.1.6). Catalysed by acetolactate synthase I/II/III large subunit: alsS, ilvB1; acetolactate synthase I/III small subunit: ilvH.
(7) (S)-2-Aceto-2-hydroxybutanoate <=> (R)-3-Hydroxy-3-methyl-2-oxopentanoate (R05069, EC 1.1.1.86). Catalysed by ketol-acid reductoisomerase: ilvC.
(8) (R)-3-Hydroxy-3-methyl-2-oxopentanoate <=> (R)-2,3-Dihydroxy-3-methylpentanoate. (R)-2,3-Dihydroxy-3-methylpentanoate + NADP+ <=> (R)-3-Hydroxy-3-methyl-2-oxopentanoate + NADPH + H+ (R05068, EC 1.1.1.86). Catalysed by ketol-acid reductoisomerase: ilvC.
(9) (R)-2,3-Dihydroxy-3-methylpentanoate <=> (S)-3-Methyl-2-oxopentanoic acid. (R)-2,3-Dihydroxy-3-methylpentanoate <=> (S)-3-Methyl-2-oxopentanoic acid + H2O (R05070, EC 4.2.1.9). Catalysed by dihydroxy-acid dehydratase: ilvD_1.
(10) (S)-3-Methyl-2-oxopentanoic acid <=> L-Isoleucine. L-Isoleucine + 2-Oxoglutarate <=> (S)-3-Methyl-2-oxopentanoic acid + L-Glutamate (R02199, EC 2.6.1.42). Catalysed by branched-chain amino acid aminotransferase: ilvE_2.

[Histidine biosynthesis, PRPP => histidine (module M00026, complete in this genome)]
(1) 5-Phospho-alpha-D-ribose 1-diphosphate <=> 1-(5-Phospho-D-ribosyl)-ATP. 1-(5-Phospho-D-ribosyl)-ATP + Diphosphate <=> ATP + 5-Phospho-alpha-D-ribose 1-diphosphate (R01071, EC 2.4.2.17). Catalysed by ATP phosphoribosyltransferase: hisG (Pr1d_16560).
(2) 1-(5-Phospho-D-ribosyl)-ATP <=> Phosphoribosyl-AMP. 1-(5-Phospho-D-ribosyl)-ATP + H2O <=> Phosphoribosyl-AMP + Diphosphate (R04035, EC 3.6.1.31). Catalysed by phosphoribosyl-ATP pyrophosphohydrolase: hisE (Pr1d_16550).
(3) Phosphoribosyl-AMP <=> 5-(5-Phospho-D-ribosylaminoformimino)-1-(5-phosphoribosyl)-imidazole-4-carboxamide. Phosphoribosyl-AMP + H2O <=> 5-(5-Phospho-D-ribosylaminoformimino)-1-(5-phosphoribosyl)-imidazole-4-carboxamide (R04037, EC 3.5.4.19). Catalysed by phosphoribosyl-AMP cyclohydrolase: Pr1d_14060.
(4) 5-(5-Phospho-D-ribosylaminoformimino)-1-(5-phosphoribosyl)-imidazole-4-carboxamide <=> N-(5'-Phospho-D-1'-ribulosylformimino)-5-amino-1-(5''-phospho-D-ribosyl)-4-imidazolecarboxamide (R04640, EC 5.3.1.16). Catalysed by phosphoribosylformimino-5-aminoimidazole carboxamide ribotide isomerase: hisA (Pr1d_40710).
(5) N-(5'-Phospho-D-1'-ribulosylformimino)-5-amino-1-(5''-phospho-D-ribosyl)-4-imidazolecarboxamide <=> D-erythro-1-(Imidazol-4-yl)glycerol 3-phosphate. N-(5'-Phospho-D-1'-ribulosylformimino)-5-amino-1-(5''-phospho-D-ribosyl)-4-imidazolecarboxamide + L-Glutamine <=> D-erythro-1-(Imidazol-4-yl)glycerol 3-phosphate + 1-(5'-Phosphoribosyl)-5-amino-4-imidazolecarboxamide + L-Glutamate (R04558, EC 4.3.2.10). Catalysed by imidazole glycerol-phosphate synthase subunit HisF: hisF (Pr1d_38150); imidazole glycerol-phosphate synthase subunit HisH: hisH1 (Pr1d_40720).
(6) D-erythro-1-(Imidazol-4-yl)glycerol 3-phosphate <=> 3-(Imidazol-4-yl)-2-oxopropyl phosphate. D-erythro-1-(Imidazol-4-yl)glycerol 3-phosphate <=> 3-(Imidazol-4-yl)-2-oxopropyl phosphate + H2O (R03457, EC 4.2.1.19). Catalysed by imidazoleglycerol-phosphate dehydratase: hisB (Pr1d_39230).
(7) 3-(Imidazol-4-yl)-2-oxopropyl phosphate <=> L-Histidinol phosphate. L-Histidinol phosphate + 2-Oxoglutarate <=> 3-(Imidazol-4-yl)-2-oxopropyl phosphate + L-Glutamate (R03243, EC 2.6.1.9). Catalysed by histidinol-phosphate aminotransferase: hisC (Pr1d_04320).
(8) L-Histidinol phosphate <=> L-Histidinol. L-Histidinol phosphate + H2O <=> L-Histidinol + Orthophosphate (R03013, EC 3.1.3.15). Catalysed by histidinol-phosphatase: hisN (Pr1d_29720).
(9) L-Histidinol <=> L-Histidinal. L-Histidinol + NAD+ <=> L-Histidinal + NADH + H+ (R03012, EC 1.1.1.23). Catalysed by histidinol dehydrogenase: hisD (Pr1d_04310).
(10) L-Histidinal <=> L-Histidine. L-Histidinal + H2O + NAD+ <=> L-Histidine + NADH + H+ (R01163, EC 1.1.1.23). Catalysed by histidinol dehydrogenase: hisD.

[Tryptophan biosynthesis, chorismate => tryptophan (module M00023, complete in this genome)]
(1) Chorismate <=> Anthranilate. Chorismate + Ammonia <=> Anthranilate + Pyruvate + H2O (R00985, EC 4.1.3.27). Catalysed by anthranilate synthase component I: trpE (Pr1d_00160); anthranilate synthase component II: pabA_1 (Pr1d_28090), pabA_2 (Pr1d_52900). Alternatively: Chorismate + L-Glutamine <=> Anthranilate + Pyruvate + L-Glutamate (R00986, EC 4.1.3.27). Catalysed by anthranilate synthase component I: trpE; anthranilate synthase component II: pabA_1, pabA_2.
(2) Anthranilate <=> N-(5-Phospho-D-ribosyl)anthranilate. N-(5-Phospho-D-ribosyl)anthranilate + Diphosphate <=> Anthranilate + 5-Phospho-alpha-D-ribose 1-diphosphate (R01073, EC 2.4.2.18). Catalysed by anthranilate phosphoribosyltransferase: trpD (Pr1d_39380).
(3) N-(5-Phospho-D-ribosyl)anthranilate <=> 1-(2-Carboxyphenylamino)-1-deoxy-D-ribulose 5-phosphate (R03509, EC 5.3.1.24). Catalysed by phosphoribosylanthranilate isomerase: trpF (Pr1d_15090).
(4) 1-(2-Carboxyphenylamino)-1-deoxy-D-ribulose 5-phosphate <=> Indoleglycerol phosphate. 1-(2-Carboxyphenylamino)-1-deoxy-D-ribulose 5-phosphate <=> Indoleglycerol phosphate + CO2 + H2O (R03508, EC 4.1.1.48). Catalysed by indole-3-glycerol phosphate synthase: trpC (Pr1d_12940).
(5) Indoleglycerol phosphate <=> L-Tryptophan. L-Serine + Indoleglycerol phosphate <=> L-Tryptophan + D-Glyceraldehyde 3-phosphate + H2O (R02722, EC 4.2.1.20). Catalysed by tryptophan synthase alpha chain: trpA (Pr1d_46570); tryptophan synthase beta chain: trpB (Pr1d_46560).

[Threonine biosynthesis, aspartate => homoserine => threonine (module M00018, complete in this genome)]
(1) L-Aspartate <=> 4-Phospho-L-aspartate. ATP + L-Aspartate <=> ADP + 4-Phospho-L-aspartate (R00480, EC 2.7.2.4). Catalysed by aspartate kinase: lysC (Pr1d_15900).
(2) 4-Phospho-L-aspartate <=> L-Aspartate 4-semialdehyde. L-Aspartate 4-semialdehyde + Orthophosphate + NADP+ <=> 4-Phospho-L-aspartate + NADPH + H+ (R02291, EC 1.2.1.11). Catalysed by aspartate-semialdehyde dehydrogenase: asd (Pr1d_03720).
(3) L-Aspartate 4-semialdehyde <=> L-Homoserine. L-Homoserine + NAD+ <=> L-Aspartate 4-semialdehyde + NADH + H+ (R01773, EC 1.1.1.3). Catalysed by homoserine dehydrogenase: hom (Pr1d_15880). Alternatively: L-Homoserine + NADP+ <=> L-Aspartate 4-semialdehyde + NADPH + H+ (R01775, EC 1.1.1.3). Catalysed by homoserine dehydrogenase: hom.
(4) L-Homoserine <=> O-Phospho-L-homoserine. ATP + L-Homoserine <=> ADP + O-Phospho-L-homoserine (R01771, EC 2.7.1.39). Catalysed by homoserine kinase type II: Pr1d_24370.
(5) O-Phospho-L-homoserine <=> L-Threonine. O-Phospho-L-homoserine + H2O <=> L-Threonine + Orthophosphate (R01466, EC 4.2.3.1). Catalysed by threonine synthase: thrC_1 (Pr1d_43490), thrC_2 (Pr1d_46010).

[Ornithine-ammonia cycle (module M00978, complete in this genome)]
(1) Ammonia <=> L-Glutamine. ATP + L-Glutamate + Ammonia <=> ADP + Orthophosphate + L-Glutamine (R00253, EC 6.3.1.2). Catalysed by glutamine synthetase: glnII (Pr1d_09370), glnA_1 (Pr1d_09380), glnA_2 (Pr1d_51350).
(2) L-Glutamine <=> Carbamoyl phosphate. 2 ATP + L-Glutamine + HCO3- + H2O <=> 2 ADP + Orthophosphate + L-Glutamate + Carbamoyl phosphate (R00575, EC 6.3.5.5). Catalysed by carbamoyl-phosphate synthase large subunit: carB (Pr1d_08910); carbamoyl-phosphate synthase small subunit: carA (Pr1d_13560).
(3) Carbamoyl phosphate <=> L-Citrulline. Carbamoyl phosphate + L-Ornithine <=> Orthophosphate + L-Citrulline (R01398, EC 2.1.3.3). Catalysed by ornithine carbamoyltransferase: argF (Pr1d_15400).
(4) L-Citrulline <=> N-(L-Arginino)succinate. ATP + L-Citrulline + L-Aspartate <=> AMP + Diphosphate + N-(L-Arginino)succinate (R01954, EC 6.3.4.5). Catalysed by argininosuccinate synthase: argG (Pr1d_00720).
(5) N-(L-Arginino)succinate <=> L-Arginine. N-(L-Arginino)succinate <=> Fumarate + L-Arginine (R01086, EC 4.3.2.1). Catalysed by argininosuccinate lyase: Pr1d_53870.
(6) L-Arginine <=> CO2 + Ammonia. L-Arginine + 2 H2O <=> L-Ornithine + CO2 + 2 Ammonia (R13308, EC 3.5.3.27). Catalysed by arginine dihydrolase: Pr1d_26450.

[Leucine biosynthesis, 2-oxoisovalerate => 2-oxoisocaproate (module M00432, complete in this genome)]
(1) 3-Methyl-2-oxobutanoic acid + Acetyl-CoA <=> alpha-Isopropylmalate. alpha-Isopropylmalate + CoA <=> Acetyl-CoA + 3-Methyl-2-oxobutanoic acid + H2O (R01213, EC 2.3.3.13). Catalysed by 2-isopropylmalate synthase: leuA_1 (Pr1d_15020), leuA_2 (Pr1d_16870).
(2) alpha-Isopropylmalate <=> (2R,3S)-3-Isopropylmalate. alpha-Isopropylmalate <=> 2-Isopropylmaleate + H2O (R03968, EC 4.2.1.33). Catalysed by 3-isopropylmalate/(R)-2-methylmalate dehydratase large subunit: leuC (Pr1d_39710); 3-isopropylmalate/(R)-2-methylmalate dehydratase small subunit: leuD1 (Pr1d_39730). Then: (2R,3S)-3-Isopropylmalate <=> 2-Isopropylmaleate + H2O (R04001, EC 4.2.1.33). Catalysed by 3-isopropylmalate/(R)-2-methylmalate dehydratase large subunit: leuC; 3-isopropylmalate/(R)-2-methylmalate dehydratase small subunit: leuD1.
(3) (2R,3S)-3-Isopropylmalate => 4-Methyl-2-oxopentanoate. (2R,3S)-3-Isopropylmalate + NAD+ <=> (2S)-2-Isopropyl-3-oxosuccinate + NADH + H+ (R04426, EC 1.1.1.85). Catalysed by 3-isopropylmalate dehydrogenase: ttuC' (Pr1d_26280). Then: 4-Methyl-2-oxopentanoate + CO2 <=> (2S)-2-Isopropyl-3-oxosuccinate (R01652). Non-enzymatic.

[Phenylalanine biosynthesis, chorismate => phenylpyruvate => phenylalanine (module M00024, complete in this genome)]
(1) Chorismate <=> Prephenate (R01715, EC 5.4.99.5). Catalysed by chorismate mutase: aroH (Pr1d_16880); chorismate mutase / prephenate dehydratase: pheA (Pr1d_20870).
(2) Prephenate <=> Phenylpyruvate. Prephenate <=> Phenylpyruvate + H2O + CO2 (R01373, EC 4.2.1.51). Catalysed by chorismate mutase / prephenate dehydratase: pheA.
(3) Phenylpyruvate <=> L-Phenylalanine. L-Phenylalanine + 2-Oxoglutarate <=> Phenylpyruvate + L-Glutamate (R00694, EC 2.6.1.57, 2.6.1.9). Catalysed by histidinol-phosphate aminotransferase: hisC; aromatic-amino-acid transaminase: aspC_1 (Pr1d_08630).

[Cysteine biosynthesis, serine => cysteine (module M00021, complete in this genome)]
(1) L-Serine <=> O-Acetyl-L-serine. L-Serine + Acetyl-CoA <=> O-Acetyl-L-serine + CoA (R00586, EC 2.3.1.30). Catalysed by serine O-acetyltransferase: cysE (Pr1d_00540).
(2) O-Acetyl-L-serine + Hydrogen sulfide <=> L-Cysteine. O-Acetyl-L-serine + Hydrogen sulfide <=> L-Cysteine + Acetate (R00897, EC 2.5.1.47). Catalysed by cysteine synthase: cysK1 (Pr1d_28240).

[Heme biosynthesis, plants and bacteria, glutamate => heme (module M00121, partly present)]
(1) L-Glutamate <=> L-Glutamyl-tRNA(Glu). tRNA(Glu) + L-Glutamate + ATP <=> L-Glutamyl-tRNA(Glu) + Diphosphate + AMP (R05578, EC 6.1.1.17). Catalysed by glutamyl-tRNA synthetase: gltX_1 (Pr1d_00260), gltX_2 (Pr1d_49860).
(2) L-Glutamyl-tRNA(Glu) <=> (S)-4-Amino-5-oxopentanoate. L-Glutamyl-tRNA(Glu) + NADPH + H+ <=> (S)-4-Amino-5-oxopentanoate + tRNA(Glu) + NADP+ (R04109, EC 1.2.1.70). Catalysed by glutamyl-tRNA reductase: hemA (Pr1d_53910).
(3) (S)-4-Amino-5-oxopentanoate <=> 5-Aminolevulinate. 5-Aminolevulinate <=> (S)-4-Amino-5-oxopentanoate (R02272, EC 5.4.3.8). Catalysed by glutamate-1-semialdehyde 2,1-aminomutase: kat (Pr1d_06720), hemL (Pr1d_26180).
(4) 5-Aminolevulinate <=> Porphobilinogen. 2 5-Aminolevulinate <=> Porphobilinogen + 2 H2O (R00036, EC 4.2.1.24). Catalysed by porphobilinogen synthase: hemB (Pr1d_26030).
(5) Porphobilinogen <=> Hydroxymethylbilane. 4 Porphobilinogen + H2O <=> Hydroxymethylbilane + 4 Ammonia (R00084, EC 2.5.1.61). Catalysed by hydroxymethylbilane synthase: hemC (Pr1d_14640).
(6) Hydroxymethylbilane <=> Uroporphyrinogen III. Hydroxymethylbilane <=> Uroporphyrinogen III + H2O (R03165, EC 4.2.1.75). Catalysed by uroporphyrinogen III methyltransferase / synthase: nasF (Pr1d_00450).
(7) Uroporphyrinogen III <=> Coproporphyrinogen III. Uroporphyrinogen III <=> Coproporphyrinogen III + 4 CO2 (R03197, EC 4.1.1.37). Catalysed by uroporphyrinogen decarboxylase: hemE (Pr1d_05720).
(8) Coproporphyrinogen III <=> Protoporphyrinogen IX. Reaction R03220 or R06895. No gene is listed for this step.
(9) Protoporphyrinogen IX <=> Protoporphyrin. Protoporphyrinogen IX + 3 Oxygen <=> Protoporphyrin + 3 Hydrogen peroxide (R03222, EC 1.3.3.4). Catalysed by protoporphyrinogen/coproporphyrinogen III oxidase: hemY (Pr1d_20570).
(10) Protoporphyrin <=> Heme. Protoporphyrin + Fe2+ <=> Heme + 2 H+ (R00310, EC 4.98.1.1). Catalysed by protoporphyrin/coproporphyrin ferrochelatase: hemH (Pr1d_24920).

[Riboflavin biosynthesis, plants and bacteria, GTP => riboflavin/FMN/FAD (module M00125, partly present)]
(1) GTP <=> 2,5-Diamino-6-(5-phospho-D-ribosylamino)pyrimidin-4(3H)-one. GTP + 4 H2O <=> Formate + 2,5-Diamino-6-(5-phospho-D-ribosylamino)pyrimidin-4(3H)-one + 2 Orthophosphate (R00425, EC 3.5.4.25). Catalysed by 3,4-dihydroxy 2-butanone 4-phosphate synthase / GTP cyclohydrolase II: ribBA (Pr1d_53040).
(2) 2,5-Diamino-6-(5-phospho-D-ribosylamino)pyrimidin-4(3H)-one <=> 5-Amino-6-(5'-phosphoribosylamino)uracil. 2,5-Diamino-6-(5-phospho-D-ribosylamino)pyrimidin-4(3H)-one + H2O <=> 5-Amino-6-(5'-phosphoribosylamino)uracil + Ammonia (R03459, EC 3.5.4.26). Catalysed by diaminohydroxyphosphoribosylaminopyrimidine deaminase / 5-amino-6-(5-phosphoribosylamino)uracil reductase: ribD (Pr1d_13220).
(3) 5-Amino-6-(5'-phosphoribosylamino)uracil <=> 5-Amino-6-(5'-phospho-D-ribitylamino)uracil. 5-Amino-6-(5'-phospho-D-ribitylamino)uracil + NADP+ <=> 5-Amino-6-(5'-phosphoribosylamino)uracil + NADPH + H+ (R03458, EC 1.1.1.193). Catalysed by diaminohydroxyphosphoribosylaminopyrimidine deaminase / 5-amino-6-(5-phosphoribosylamino)uracil reductase: ribD.
(4) 5-Amino-6-(5'-phospho-D-ribitylamino)uracil <=> 5-Amino-6-(1-D-ribitylamino)uracil. Reaction R07280. No gene is listed for this step.
(5) New starting compound: D-Ribulose 5-phosphate <=> L-3,4-Dihydroxybutan-2-one 4-phosphate. D-Ribulose 5-phosphate <=> L-3,4-Dihydroxybutan-2-one 4-phosphate + Formate (R07281, EC 4.1.99.12). Catalysed by 3,4-dihydroxy 2-butanone 4-phosphate synthase / GTP cyclohydrolase II: ribBA.
(6) 5-Amino-6-(1-D-ribitylamino)uracil + L-3,4-Dihydroxybutan-2-one 4-phosphate <=> 6,7-Dimethyl-8-(D-ribityl)lumazine. 5-Amino-6-(1-D-ribitylamino)uracil + L-3,4-Dihydroxybutan-2-one 4-phosphate <=> 6,7-Dimethyl-8-(D-ribityl)lumazine + 2 H2O + Orthophosphate (R04457, EC 2.5.1.78). Catalysed by 6,7-dimethyl-8-ribityllumazine synthase: ribH (Pr1d_29860).
(7) 6,7-Dimethyl-8-(D-ribityl)lumazine <=> Riboflavin. 2 6,7-Dimethyl-8-(D-ribityl)lumazine <=> Riboflavin + 5-Amino-6-(1-D-ribitylamino)uracil (R00066, EC 2.5.1.9). Catalysed by riboflavin synthase: ribE (Pr1d_39200).
(8) Riboflavin <=> FMN. ATP + Riboflavin <=> ADP + FMN (R00549, EC 2.7.1.26). Catalysed by riboflavin kinase / FMN adenylyltransferase: ribF (Pr1d_04080).
(9) FMN <=> FAD. ATP + FMN <=> Diphosphate + FAD (R00161, EC 2.7.7.2). Catalysed by riboflavin kinase / FMN adenylyltransferase: ribF.

[C5 isoprenoid biosynthesis, non-mevalonate pathway (module M00096, partly present)]
(1) D-Glyceraldehyde 3-phosphate + Pyruvate <=> 1-Deoxy-D-xylulose 5-phosphate. Pyruvate + D-Glyceraldehyde 3-phosphate <=> 1-Deoxy-D-xylulose 5-phosphate + CO2 (R05636, EC 2.2.1.7). Catalysed by 1-deoxy-D-xylulose-5-phosphate synthase: dxs_1 (Pr1d_23120).
(2) 1-Deoxy-D-xylulose 5-phosphate <=> 2-C-Methyl-D-erythritol 4-phosphate. 2-C-Methyl-D-erythritol 4-phosphate + NADP+ <=> 1-Deoxy-D-xylulose 5-phosphate + NADPH + H+ (R05688, EC 1.1.1.267). Catalysed by 1-deoxy-D-xylulose-5-phosphate reductoisomerase: dxr (Pr1d_52950).
(3) 2-C-Methyl-D-erythritol 4-phosphate <=> 4-(Cytidine 5'-diphospho)-2-C-methyl-D-erythritol. 2-C-Methyl-D-erythritol 4-phosphate + CTP <=> 4-(Cytidine 5'-diphospho)-2-C-methyl-D-erythritol + Diphosphate (R05633, EC 2.7.7.60). Catalysed by 2-C-methyl-D-erythritol 4-phosphate cytidylyltransferase: ispD (Pr1d_20750).
(4) 4-(Cytidine 5'-diphospho)-2-C-methyl-D-erythritol <=> 2-Phospho-4-(cytidine 5'-diphospho)-2-C-methyl-D-erythritol. 4-(Cytidine 5'-diphospho)-2-C-methyl-D-erythritol + ATP <=> 2-Phospho-4-(cytidine 5'-diphospho)-2-C-methyl-D-erythritol + ADP (R05634, EC 2.7.1.148). Catalysed by 4-diphosphocytidyl-2-C-methyl-D-erythritol kinase: ispE (Pr1d_13100).
(5) 2-Phospho-4-(cytidine 5'-diphospho)-2-C-methyl-D-erythritol <=> 2-C-Methyl-D-erythritol 2,4-cyclodiphosphate. 2-Phospho-4-(cytidine 5'-diphospho)-2-C-methyl-D-erythritol <=> 2-C-Methyl-D-erythritol 2,4-cyclodiphosphate + CMP (R05637, EC 4.6.1.12). Catalysed by 2-C-methyl-D-erythritol 2,4-cyclodiphosphate synthase: ispF (Pr1d_43830).
(6) 2-C-Methyl-D-erythritol 2,4-cyclodiphosphate <=> 1-Hydroxy-2-methyl-2-butenyl 4-diphosphate. 2-C-Methyl-D-erythritol 2,4-cyclodiphosphate + 2 Reduced ferredoxin <=> 1-Hydroxy-2-methyl-2-butenyl 4-diphosphate + H2O + 2 Oxidized ferredoxin (R08689, EC 1.17.7.1). Catalysed by (E)-4-hydroxy-3-methylbut-2-enyl-diphosphate synthase: ispG (Pr1d_13960). Alternatively: 1-Hydroxy-2-methyl-2-butenyl 4-diphosphate + H2O + Oxidized flavodoxin <=> 2-C-Methyl-D-erythritol 2,4-cyclodiphosphate + Reduced flavodoxin (R10859, EC 1.17.7.3). Catalysed by (E)-4-hydroxy-3-methylbut-2-enyl-diphosphate synthase: ispG.
(7) 1-Hydroxy-2-methyl-2-butenyl 4-diphosphate <=> Isopentenyl diphosphate. 1-Hydroxy-2-methyl-2-butenyl 4-diphosphate + 2 Reduced ferredoxin + 2 H+ <=> Isopentenyl diphosphate + 2 Oxidized ferredoxin + H2O (R05884, EC 1.17.7.4). Catalysed by 4-hydroxy-3-methylbut-2-en-1-yl diphosphate reductase: ispH (Pr1d_39470).
(8) Isopentenyl diphosphate <=> Dimethylallyl diphosphate. Reaction R01123. No gene is listed for this step.

[Lysine biosynthesis, DAP aminotransferase pathway, aspartate => lysine (module M00527, partly present)]
(1) L-Aspartate <=> 4-Phospho-L-aspartate. Reaction R00480 (lysC), as in step 1 of module M00018.
(2) 4-Phospho-L-aspartate <=> L-Aspartate 4-semialdehyde. Reaction R02291 (asd), as in step 2 of module M00018.
(3) L-Aspartate 4-semialdehyde <=> (2S,4S)-4-Hydroxy-2,3,4,5-tetrahydrodipicolinate. L-Aspartate 4-semialdehyde + Pyruvate <=> (2S,4S)-4-Hydroxy-2,3,4,5-tetrahydrodipicolinate + H2O (R10147, EC 4.3.3.7). Catalysed by 4-hydroxy-tetrahydrodipicolinate synthase: dapAL (Pr1d_04640), dapA_2 (Pr1d_28060), yagE (Pr1d_30570).
(4) (2S,4S)-4-Hydroxy-2,3,4,5-tetrahydrodipicolinate <=> 2,3,4,5-Tetrahydrodipicolinate. 2,3,4,5-Tetrahydrodipicolinate + NAD+ + H2O <=> (2S,4S)-4-Hydroxy-2,3,4,5-tetrahydrodipicolinate + NADH + H+ (R04198, EC 1.17.1.8). Catalysed by 4-hydroxy-tetrahydrodipicolinate reductase: dapB (Pr1d_43500). Alternatively: 2,3,4,5-Tetrahydrodipicolinate + NADP+ + H2O <=> (2S,4S)-4-Hydroxy-2,3,4,5-tetrahydrodipicolinate + NADPH + H+ (R04199, EC 1.17.1.8). Catalysed by 4-hydroxy-tetrahydrodipicolinate reductase: dapB.
(5) 2,3,4,5-Tetrahydrodipicolinate <=> LL-2,6-Diaminoheptanedioate. LL-2,6-Diaminoheptanedioate + 2-Oxoglutarate <=> 2,3,4,5-Tetrahydrodipicolinate + L-Glutamate + H2O (R07613, EC 2.6.1.83). Catalysed by LL-diaminopimelate aminotransferase: dapL (Pr1d_53210).
(6) LL-2,6-Diaminoheptanedioate <=> meso-2,6-Diaminoheptanedioate. Reaction R02735. No gene is listed for this step.
(7) meso-2,6-Diaminoheptanedioate <=> L-Lysine. meso-2,6-Diaminoheptanedioate <=> L-Lysine + CO2 (R00451, EC 4.1.1.20). Catalysed by diaminopimelate decarboxylase: lysA_1 (Pr1d_01950), lysA_2 (Pr1d_47750).

[Shikimate pathway, phosphoenolpyruvate + erythrose-4P => chorismate (module M00022, partly present)]
(1) Phosphoenolpyruvate + D-Erythrose 4-phosphate <=> 2-Dehydro-3-deoxy-D-arabino-heptonate 7-phosphate. Phosphoenolpyruvate + D-Erythrose 4-phosphate + H2O <=> 2-Dehydro-3-deoxy-D-arabino-heptonate 7-phosphate + Orthophosphate (R01826, EC 2.5.1.54). Catalysed by 3-deoxy-7-phosphoheptulonate synthase: aroF_1 (Pr1d_01370).
(2) 2-Dehydro-3-deoxy-D-arabino-heptonate 7-phosphate <=> 3-Dehydroquinate. 2-Dehydro-3-deoxy-D-arabino-heptonate 7-phosphate <=> 3-Dehydroquinate + Orthophosphate (R03083, EC 4.2.3.4). Catalysed by 3-dehydroquinate synthase: aroB (Pr1d_05280).
(3) 3-Dehydroquinate <=> 3-Dehydroshikimate. Reaction R03084. No gene is listed for this step.
(4) 3-Dehydroshikimate <=> Shikimate. Shikimate + NADP+ <=> 3-Dehydroshikimate + NADPH + H+ (R02413, EC 1.1.1.25). Catalysed by shikimate dehydrogenase: aroE (Pr1d_40770).
(5) Shikimate <=> Shikimate 3-phosphate. ATP + Shikimate <=> ADP + Shikimate 3-phosphate (R02412, EC 2.7.1.71). Catalysed by shikimate kinase: aroK (Pr1d_40760).
(6) Shikimate 3-phosphate <=> 5-O-(1-Carboxyvinyl)-3-phosphoshikimate. Phosphoenolpyruvate + Shikimate 3-phosphate <=> Orthophosphate + 5-O-(1-Carboxyvinyl)-3-phosphoshikimate (R03460, EC 2.5.1.19). Catalysed by 3-phosphoshikimate 1-carboxyvinyltransferase: aroA (Pr1d_29240).
(7) 5-O-(1-Carboxyvinyl)-3-phosphoshikimate <=> Chorismate. 5-O-(1-Carboxyvinyl)-3-phosphoshikimate <=> Chorismate + Orthophosphate (R01714, EC 4.2.3.5). Catalysed by chorismate synthase: aroC (Pr1d_03480).

[Glyoxylate cycle (module M00012, partly present)]
(1) Acetyl-CoA + Oxaloacetate <=> Citrate. Citrate + CoA <=> Acetyl-CoA + H2O + Oxaloacetate (R00351, EC 2.3.3.1, 2.3.3.5). Catalysed by citrate synthase: gltA2 (Pr1d_52220); 2-methylcitrate synthase: gltA (Pr1d_13670).
(2) Citrate <=> cis-Aconitate. Citrate <=> cis-Aconitate + H2O (R01325, EC 4.2.1.3). Catalysed by aconitate hydratase A / 2-methylisocitrate dehydratase: acn (Pr1d_01150).
(3) cis-Aconitate <=> Isocitrate. Isocitrate <=> cis-Aconitate + H2O (R01900, EC 4.2.1.3). Catalysed by aconitate hydratase A / 2-methylisocitrate dehydratase: acn.
(4) Isocitrate <=> Glyoxylate. Reaction R00479. No gene is listed for this step.
(5) Acetyl-CoA + Glyoxylate => (S)-Malate. Reaction R00472 or R00473 then R10612. No gene is listed for this step.
(6) (S)-Malate <=> Oxaloacetate. (S)-Malate + NAD+ <=> Oxaloacetate + NADH + H+ (R00342, EC 1.1.1.37). Catalysed by malate dehydrogenase: mdh (Pr1d_03260).

[Trehalose biosynthesis, D-glucose-1P => trehalose (module M00565, partly present)]
(1) D-Glucose 1-phosphate <=> ADP-glucose. ATP + D-Glucose 1-phosphate <=> Diphosphate + ADP-glucose (R00948, EC 2.7.7.27). Catalysed by glucose-1-phosphate adenylyltransferase: glgC_1 (Pr1d_15860), glgC_2 (Pr1d_53270).
(2) ADP-glucose <=> Amylose. ADP-glucose + Amylose <=> ADP + Amylose (R02421, EC 2.4.1.21). Catalysed by starch synthase: glgA_1 (Pr1d_08640).
(3) Amylose <=> Starch (R02110, EC 2.4.1.18). Catalysed by 1,4-alpha-glucan branching enzyme: glgB (Pr1d_22170).
(4) Starch <=> Maltodextrin. Starch + n H2O <=> (n+1) Maltodextrin (R11261, EC 3.2.1.68). Catalysed by isoamylase: glgX (Pr1d_22810).
(5) Maltodextrin <=> 1-alpha-D-[(1->4)-alpha-D-Glucosyl](n-1)-alpha-D-glucopyranoside. Reaction R01824. No gene is listed for this step.
(6) 1-alpha-D-[(1->4)-alpha-D-Glucosyl](n-1)-alpha-D-glucopyranoside <=> alpha,alpha-Trehalose. Reaction R11256. No gene is listed for this step.

[C10-C20 isoprenoid biosynthesis, bacteria (module M00364, partly present)]
(1) Dimethylallyl diphosphate + Isopentenyl diphosphate <=> Geranyl diphosphate. Dimethylallyl diphosphate + Isopentenyl diphosphate <=> Diphosphate + Geranyl diphosphate (R01658, EC 2.5.1.1). Catalysed by geranylgeranyl diphosphate synthase, type II: Pr1d_23130.
(2) Geranyl diphosphate + Isopentenyl diphosphate <=> trans,trans-Farnesyl diphosphate. Geranyl diphosphate + Isopentenyl diphosphate <=> Diphosphate + trans,trans-Farnesyl diphosphate (R02003, EC 2.5.1.10). Catalysed by geranylgeranyl diphosphate synthase, type II: Pr1d_23130.
(3) trans,trans-Farnesyl diphosphate + Isopentenyl diphosphate <=> Geranylgeranyl diphosphate. trans,trans-Farnesyl diphosphate + Isopentenyl diphosphate <=> Diphosphate + Geranylgeranyl diphosphate (R02061, EC 2.5.1.29). Catalysed by geranylgeranyl diphosphate synthase, type II: Pr1d_23130.

[Pantothenate biosynthesis, valine/L-aspartate => pantothenate (module M00119, partly present)]
(1) L-Valine <=> 3-Methyl-2-oxobutanoic acid. Reaction R01214 (ilvE_2), as in step 5 of module M00019.
(2) 3-Methyl-2-oxobutanoic acid <=> 2-Dehydropantoate. 5,10-Methylenetetrahydrofolate + 3-Methyl-2-oxobutanoic acid + H2O <=> Tetrahydrofolate + 2-Dehydropantoate (R01226, EC 2.1.2.11). Catalysed by 3-methyl-2-oxobutanoate hydroxymethyltransferase: panB (Pr1d_16120).
(3) 2-Dehydropantoate <=> (R)-Pantoate. Reaction R02472. No gene is listed for this step.
(4) New starting compound: L-Aspartate <=> beta-Alanine. Reaction R00489. No gene is listed for this step.
(5) (R)-Pantoate + beta-Alanine <=> Pantothenate. ATP + (R)-Pantoate + beta-Alanine <=> AMP + Diphosphate + Pantothenate (R02473, EC 6.3.2.1). Catalysed by pantoate--beta-alanine ligase: panC (Pr1d_05740).

[Further reactions]
3-Oxo-OPC8-CoA <=> OPC6-CoA. OPC6-CoA + Acetyl-CoA <=> CoA + 3-Oxo-OPC8-CoA (R07891, EC 2.3.1.16). Catalysed by acetyl-CoA acyltransferase: fadA (Pr1d_52810).
3-Oxo-OPC6-CoA <=> OPC4-CoA. OPC4-CoA + Acetyl-CoA <=> CoA + 3-Oxo-OPC6-CoA (R07895, EC 2.3.1.16). Catalysed by acetyl-CoA acyltransferase: fadA.
3-Oxo-OPC4-CoA <=> (+)-7-Isojasmonic acid CoA. (+)-7-Isojasmonic acid CoA + Acetyl-CoA <=> CoA + 3-Oxo-OPC4-CoA (R07899, EC 2.3.1.16). Catalysed by acetyl-CoA acyltransferase: fadA.
Acetyl-CoA <=> Acetoacetyl-CoA. 2 Acetyl-CoA <=> CoA + Acetoacetyl-CoA (R00238, EC 2.3.1.16, 2.3.1.9). Catalysed by acetyl-CoA C-acetyltransferase: bktB (Pr1d_10800); acetyl-CoA acyltransferase: fadA.
trans-Anhydromevalonate 5-phosphate <=> Isopentenyl phosphate. trans-Anhydromevalonate 5-phosphate <=> Isopentenyl phosphate + CO2 (R12895, EC 4.1.1.126). Catalysed by flavin prenyltransferase: Pr1d_04160.
Glyoxylate + L-Glutamate <=> 2-Oxoglutarate + Glycine. Glycine + 2-Oxoglutarate <=> Glyoxylate + L-Glutamate (R00372, EC 2.6.1.44). Catalysed by alanine-glyoxylate transaminase / serine-glyoxylate transaminase / serine-pyruvate transaminase: pucG (Pr1d_53420).
Glycine <=> L-Serine. 5,10-Methylenetetrahydrofolate + Glycine + H2O <=> Tetrahydrofolate + L-Serine (R00945, EC 2.1.2.1). Catalysed by glycine hydroxymethyltransferase: glyA (Pr1d_48220).
L-Serine + Glyoxylate <=> Hydroxypyruvate + Glycine (R00588, EC 2.6.1.45). Catalysed by alanine-glyoxylate transaminase / serine-glyoxylate transaminase / serine-pyruvate transaminase: pucG.
Hydroxypyruvate <=> D-Glycerate. D-Glycerate + NAD+ <=> Hydroxypyruvate + NADH + H+ (R01388, EC 1.1.1.29). Catalysed by glycerate dehydrogenase: Pr1d_04250.
Glycine <=> Ammonia. Glycine + Tetrahydrofolate + NAD+ <=> 5,10-Methylenetetrahydrofolate + Ammonia + CO2 + NADH + H+ (R01221, EC 1.4.1.27). Catalysed by glycine cleavage system P protein (glycine dehydrogenase) subunit 1: gcvPA (Pr1d_44460); glycine cleavage system P protein (glycine dehydrogenase) subunit 2: gcvPB (Pr1d_44470); dihydrolipoyl dehydrogenase: lpdA (Pr1d_51490); glycine cleavage system T protein (aminomethyltransferase): gcvT (Pr1d_44440); glycine cleavage system H protein: gcvH (Pr1d_44450).
Demethylmenaquinol <=> Menaquinol. Demethylmenaquinol + S-Adenosyl-L-methionine <=> Menaquinol + S-Adenosyl-L-homocysteine (R09736, EC 2.1.1.163). Catalysed by demethylmenaquinone methyltransferase / 2-methoxy-6-polyprenyl-1,4-benzoquinol methylase: ubiE_1 (Pr1d_04150).
4-Hydroxybenzoate + all-trans-Polyprenyl diphosphate <=> 4-Hydroxy-3-polyprenylbenzoate. all-trans-Polyprenyl diphosphate + 4-Hydroxybenzoate <=> 4-Hydroxy-3-polyprenylbenzoate + Diphosphate (R05000, EC 2.5.1.39). Catalysed by 4-hydroxybenzoate polyprenyltransferase: ubiA (Pr1d_04170).
4-Hydroxy-3-polyprenylbenzoate <=> 2-Polyprenylphenol. 2-Polyprenylphenol + CO2 <=> 4-Hydroxy-3-polyprenylbenzoate (R04985, EC 4.1.1.98). Catalysed by 4-hydroxy-3-polyprenylbenzoate decarboxylase: Pr1d_11310; flavin prenyltransferase: Pr1d_04160.
2-Methoxy-6-all-trans-polyprenyl-1,4-benzoquinol <=> 5-Methoxy-2-methyl-3-(all-trans-polyprenyl)benzene-1,4-diol. S-Adenosyl-L-methionine + 2-Methoxy-6-all-trans-polyprenyl-1,4-benzoquinol <=> S-Adenosyl-L-homocysteine + 5-Methoxy-2-methyl-3-(all-trans-polyprenyl)benzene-1,4-diol (R09737, EC 2.1.1.201). Catalysed by demethylmenaquinone methyltransferase / 2-methoxy-6-polyprenyl-1,4-benzoquinol methylase: ubiE_1.
D-Fructose 6-phosphate <=> D-Mannose 6-phosphate. D-Mannose 6-phosphate <=> D-Fructose 6-phosphate (R00772, EC 5.3.1.8). Catalysed by mannose-6-phosphate isomerase: gmuF (Pr1d_00510).
D-Mannose 6-phosphate <=> D-Mannose 1-phosphate (R01818, EC 5.4.2.8). Catalysed by phosphomannomutase: algC (Pr1d_17490).
D-Mannose 1-phosphate <=> GDP-mannose. GTP + D-Mannose 1-phosphate <=> Diphosphate + GDP-mannose (R00885, EC 2.7.7.13). Catalysed by mannose-1-phosphate guanylyltransferase: manC (Pr1d_43660).
GDP-mannose <=> GDP-L-galactose (R00889, EC 5.1.3.18). Catalysed by GDP-D-mannose 3', 5'-epimerase: fcl_1 (Pr1d_19730).
L-Galactose <=> L-Galactono-1,4-lactone. L-Galactose + NAD+ <=> L-Galactono-1,4-lactone + NADH + H+ (R07675, EC 1.1.1.122). Catalysed by D-threo-aldose 1-dehydrogenase: pld1 (Pr1d_40220).
Uroporphyrinogen III <=> Precorrin 2. 2 S-Adenosyl-L-methionine + Uroporphyrinogen III <=> 2 S-Adenosyl-L-homocysteine + Precorrin 2 (R03194, EC 2.1.1.107). Catalysed by uroporphyrinogen III methyltransferase / synthase: nasF.
Anthraniloyl-CoA <=> 2-Methylquinolin-4-ol. Anthraniloyl-CoA + 2 Malonyl-CoA <=> 2-Methylquinolin-4-ol + 3 CO2 + 3 CoA (R12049, EC 2.3.1.-). Catalysed by acyl carrier protein: acpP_1 (Pr1d_22990), acpP_2 (Pr1d_44010), acpP_3 (Pr1d_52730).
Indoleglycerol phosphate <=> Indole. Indoleglycerol phosphate <=> Indole + D-Glyceraldehyde 3-phosphate (R02340, EC 4.2.1.20). Catalysed by tryptophan synthase alpha chain: trpA; tryptophan synthase beta chain: trpB.
L-Methionine <=> S-Adenosyl-L-methionine. Orthophosphate + Diphosphate + S-Adenosyl-L-methionine <=> ATP + L-Methionine + H2O (R00177, EC 2.5.1.6). Catalysed by S-adenosylmethionine synthetase: metK (Pr1d_43810).
dTDP-glucose <=> dTDP-4-oxo-6-deoxy-D-glucose. dTDP-glucose <=> dTDP-4-oxo-6-deoxy-D-glucose + H2O (R06513, EC 4.2.1.46). Catalysed by dTDP-glucose 4,6-dehydratase: rfbB (Pr1d_08770).
dTDP-4-dehydro-beta-L-rhamnose <=> dTDP-L-rhamnose. dTDP-L-rhamnose + NADP+ <=> dTDP-4-dehydro-beta-L-rhamnose + NADPH + H+ (R02777, EC 1.1.1.133). Catalysed by dTDP-4-dehydrorhamnose reductase: rmlD (Pr1d_18160).
Prephenate <=> L-Arogenate. Oxaloacetate + L-Arogenate <=> L-Aspartate + Prephenate (R01731, EC 2.6.1.57). Catalysed by aromatic-amino-acid transaminase: aspC_1.
Fe-coproporphyrin III <=> Heme. Fe-coproporphyrin III + 2 Hydrogen peroxide <=> Heme + 2 CO2 + 4 H2O (R11522, EC 1.3.98.5). Catalysed by hydrogen peroxide-dependent heme synthase: Pr1d_26810.
L-Arogenate <=> L-Phenylalanine. L-Arogenate <=> L-Phenylalanine + H2O + CO2 (R00691, EC 4.2.1.51). Catalysed by chorismate mutase / prephenate dehydratase: pheA.
L-Histidine => Hercynine. L-Histidine + 3 S-Adenosyl-L-methionine + H+ <=> Hercynine + 3 S-Adenosyl-L-homocysteine (R01169, EC 2.1.1.44). Catalysed by L-histidine Nalpha-methyltransferase: egtD (Pr1d_38600).
trans,trans-Farnesyl diphosphate <=> di-trans,poly-cis-Undecaprenyl diphosphate. trans,trans-Farnesyl diphosphate + 8 Isopentenyl diphosphate <=> di-trans,poly-cis-Undecaprenyl diphosphate + 8 Diphosphate (R06447, EC 2.5.1.31). Catalysed by undecaprenyl diphosphate synthase: Pr1d_15710.
Acyl-carrier protein + Malonyl-CoA <=> Malonyl-[acyl-carrier protein]. Malonyl-CoA + Acyl-carrier protein <=> CoA + Malonyl-[acyl-carrier protein] (R01626, EC 2.3.1.39). Catalysed by [acyl-carrier-protein] S-malonyltransferase: fabD (Pr1d_43990).
Acetyl-CoA <=> Malonyl-CoA. ATP + Acetyl-CoA + HCO3- <=> ADP + Orthophosphate + Malonyl-CoA (R00742, EC 6.4.1.2). Catalysed by acetyl-CoA carboxylase, biotin carboxylase subunit: accC (Pr1d_39260); acetyl-CoA carboxylase carboxyl transferase subunit alpha: accA (Pr1d_03750); acetyl-CoA carboxylase carboxyl transferase subunit beta: accD (Pr1d_05150); acetyl-CoA carboxylase biotin carboxyl carrier protein: accB (Pr1d_39270).
Acetaldehyde <=> Acetate. Acetaldehyde + NAD+ + H2O <=> Acetate + NADH + H+ (R00710, EC 1.2.1.3). Catalysed by aldehyde dehydrogenase (NAD+): aldA (Pr1d_07180), betB (Pr1d_26660).
Acetate <=> Acetyl-CoA. ATP + Acetate + CoA <=> AMP + Diphosphate + Acetyl-CoA (R00235, EC 6.2.1.1). Catalysed by acetyl-CoA synthetase: acsA (Pr1d_15050).
Propanoyl-CoA + Acetyl-CoA <=> 2-Methylacetoacetyl-CoA. Propanoyl-CoA + Acetyl-CoA <=> CoA + 2-Methylacetoacetyl-CoA (R00927, EC 2.3.1.16). Catalysed by acetyl-CoA acyltransferase: fadA.
cis-beta-D-Glucosyl-2-hydroxycinnamate <=> cis-2-Hydroxycinnamate. cis-beta-D-Glucosyl-2-hydroxycinnamate + H2O <=> cis-2-Hydroxycinnamate + D-Glucose (R04998, EC 3.2.1.21). Catalysed by beta-glucosidase: bglX_1 (Pr1d_12530), bglX_2 (Pr1d_13440); beta-glucosidase: bglA_1 (Pr1d_27500).
Malonyl-CoA <=> Dodecanoyl-[acyl-carrier protein]. Malonyl-CoA + Acetyl-CoA <=> Dodecanoyl-[acyl-carrier protein] (R11671). Catalysed by 3-oxoacyl-[acyl-carrier protein] reductase: fabG_2 (Pr1d_10630), fabG_5 (Pr1d_28120), ycdF (Pr1d_37690), fabG_7 (Pr1d_44000), gdh (Pr1d_50290); enoyl-[acyl-carrier protein] reductase I: fabI_1 (Pr1d_02230), fabI_2 (Pr1d_22930); [acyl-carrier-protein] S-malonyltransferase: fabD.
Pyruvate <=> Phosphoenolpyruvate. ATP + Pyruvate <=> ADP + Phosphoenolpyruvate (R00200, EC 2.7.1.40). Catalysed by pyruvate kinase: pyk_1 (Pr1d_01400), pyk_2 (Pr1d_40370).
